Alcanivorax-pacificus (paromita98/RECONSTRUCTION-OF-GENOME-SCALE-METABOLIC-MODEL): docosahexaenoate metabolites biosynthesis
Organism: Isoalcanivorax pacificus
25 reactions.

1. Phosphatidylcholine 2-acylhydrolase (rxn05965_c0), EC 3.1.1.4
   H2O + Lecithin <-> H+ + Carboxylic acid + 2-Lysolecithin  (cytosol)

2. Plasmenylethanolamine 2-acylhydrolase (rxn07256_c0), EC 3.1.1.4
   H2O + Plasmenylethanolamine <-> H+ + Carboxylic acid + 1-Alkenylglycerophosphoethanolamine  (cytosol)

3. Plasmanylcholine 2-acylhydrolase (rxn07264_c0), EC 3.1.1.4
   H2O + 1-Radyl-2-acyl-sn-glycero-3-phosphocholine <-> H+ + Carboxylic acid + 1-Alkyl-sn-glycero-3-phosphocholine  (cytosol)

4. Plasmenylcholine 2-acylhydrolase (rxn11977_c0), EC 3.1.1.4
   H2O + Plasmenylcholine <-> H+ + Carboxylic acid + 1-Alkenylglycerophosphocholine  (cytosol)

5. Plasmenylcholine 2-acylhydrolase (rxn06312_c0), EC 3.1.1.4
   H2O + Plasmenylcholine <-> H+ + 1-Alkenylglycerophosphocholine + Alkanate  (cytosol)

6. Phospholipase A2 (phosphatidate, n-C12:0) (periplasm) (rxn09144_c0), EC 3.1.1.4
   H2O + 1,2-didodecanoyl-sn-glycerol 3-phosphate -> 2 H+ + ddca + 1-dodecanoyl-sn-glycerol 3-phosphate  (cytosol)

7. Phospholipase A2 (phosphatidate, n-C14:0) (periplasm) (rxn09145_c0), EC 3.1.1.4
   H2O + 1,2-ditetradecanoyl-sn-glycerol 3-phosphate -> 2 H+ + Myristic acid + 1-tetradecanoyl-sn-glycerol 3-phosphate  (cytosol)

8. Phospholipase A2 (phosphatidate, n-C14:1) (periplasm) (rxn09146_c0), EC 3.1.1.4
   H2O + 1,2-ditetradec-7-enoyl-sn-glycerol 3-phosphate -> H+ + 1-tetradec-7-enoyl-sn-glycerol 3-phosphate + tetradecenoate  (cytosol)

9. Phospholipase A2 (phosphatidate, n-C16:0) (periplasm) (rxn09147_c0), EC 3.1.1.4
   H2O + 1,2-dihexadecanoyl-sn-glycerol 3-phosphate -> H+ + Palmitate + 1-hexadecanoyl-sn-glycerol 3-phosphate  (cytosol)

10. Phospholipase A2 (phosphatidate, n-C16:1) (periplasm) (rxn09148_c0), EC 3.1.1.4
   H2O + 1,2-dihexadec-9-enoyl-sn-glycerol 3-phosphate -> H+ + 1-hexadec-9-enoyl-sn-glycerol 3-phosphate + hexadecenoate  (cytosol)

11. Phospholipase A2 (phosphatidate, n-C18:0) (periplasm) (rxn09149_c0), EC 3.1.1.4
   H2O + 1,2-dioctadecanoyl-sn-glycerol 3-phosphate -> 2 H+ + 1-octadecanoyl-sn-glycerol 3-phosphate + ocdca  (cytosol)

12. Phospholipase A2 (phosphatidate, n-C18:1) (periplasm) (rxn09150_c0), EC 3.1.1.4
   H2O + 1,2-dioctadec-11-enoyl-sn-glycerol 3-phosphate -> H+ + 1-octadec-11-enoyl-sn-glycerol 3-phosphate + octadecenoate  (cytosol)

13. Phospholipase A2 (phosphatidylethanolamine, n-C12:0) (periplasm) (rxn09151_c0), EC 3.1.1.4
   H2O + phosphatidylethanolamine didodecanoyl -> H+ + ddca + 1-Acyl-sn-glycero-3-phosphoethanolamine dodecanoyl  (cytosol)

14. Phospholipase A2 (phosphatidylethanolamine, n-C14:0) (periplasm) (rxn09152_c0), EC 3.1.1.4
   H2O + phosphatidylethanolamine ditetradecanoyl -> H+ + Myristic acid + 1-Acyl-sn-glycero-3-phosphoethanolamine tetradecanoyl  (cytosol)

15. Phospholipase A2 (phosphatidylethanolamine, n-C14:1) (periplasm) (rxn09153_c0), EC 3.1.1.4
   H2O + phosphatidylethanolamine ditetradec-7-enoyl -> H+ + tetradecenoate + 1-Acyl-sn-glycero-3-phosphoethanolamine tetradec-7-enoyl  (cytosol)

16. Phospholipase A2 (phosphatidylethanolamine, n-C16:0) (periplasm) (rxn09154_c0), EC 3.1.1.4
   H2O + phosphatidylethanolamine dihexadecanoyl -> H+ + Palmitate + 1-Acyl-sn-glycero-3-phosphoethanolamine hexadecanoyl  (cytosol)

17. Phospholipase A2 (phosphatidylethanolamine, n-C16:1) (periplasm) (rxn09155_c0), EC 3.1.1.4
   H2O + phosphatidylethanolamine dihexadec-9enoyl -> H+ + hexadecenoate + 1-Acyl-sn-glycero-3-phosphoethanolamine hexadec-9-enoyl  (cytosol)

18. Phospholipase A2 (phosphatidylethanolamine, n-C18:1) (periplasm) (rxn09157_c0), EC 3.1.1.4
   H2O + phosphatidylethanolamine dioctadec-11-enoyl -> H+ + octadecenoate + L-2-Lysophosphatidylethanolamine  (cytosol)

19. Phospholipase A2 (phosphatidylglycerol, n-C12:0) (periplasm) (rxn09158_c0), EC 3.1.1.4
   H2O + Phosphatidylglycerol didodecanoyl -> H+ + ddca + 1-Acyl-sn-glycero-3-phosphoglycerol dodecanoyl  (cytosol)

20. Phospholipase A2 (phosphatidylglycerol, n-C14:0) (periplasm) (rxn09159_c0), EC 3.1.1.4
   H2O + Phosphatidylglycerol ditetradecanoyl -> H+ + Myristic acid + 1-Acyl-sn-glycero-3-phosphoglycerol tetradecanoyl  (cytosol)

21. Phospholipase A2 (phosphatidylglycerol, n-C14:1) (periplasm) (rxn09160_c0), EC 3.1.1.4
   H2O + Phosphatidylglycerol ditetradec-7-enoyl -> H+ + tetradecenoate + 1-Acyl-sn-glycero-3-phosphoglycerol tetradec-7-enoyl  (cytosol)

22. Phospholipase A2 (phosphatidylglycerol, n-C16:0) (periplasm) (rxn09161_c0), EC 3.1.1.4
   H2O + Phosphatidylglycerol dihexadecanoyl -> H+ + Palmitate + 1-Acyl-sn-glycero-3-phosphoglycerol hexadecanoyl  (cytosol)

23. Phospholipase A2 (phosphatidylglycerol, n-C16:1) (periplasm) (rxn09162_c0), EC 3.1.1.4
   H2O + Phosphatidylglycerol dihexadec-9-enoyl -> H+ + hexadecenoate + 1-Acyl-sn-glycero-3-phosphoglycerol hexadec-9-enoyl  (cytosol)

24. Phospholipase A2 (phosphatidylglycerol, n-C18:0) (periplasm) (rxn09163_c0), EC 3.1.1.4
   H2O + Phosphatidylglycerol dioctadecanoyl -> H+ + ocdca + 1-Acyl-sn-glycero-3-phosphoglycerol octadecanoyl  (cytosol)

25. Phospholipase A2 (phosphatidylglycerol, n-C18:1) (periplasm) (rxn09164_c0), EC 3.1.1.4
   H2O + Phosphatidylglycerol dioctadec-11-enoyl -> H+ + octadecenoate + 1-Acyl-sn-glycero-3-phosphoglycerol octadec-11-enoyl  (cytosol)